Cardiolipin Biosynthesis CL(18:1(9Z)/20:2(11Z,14Z)/22:5(4Z,7Z,10Z,13Z,16Z)/16:1(9Z)) (PW216990)

Organism: Homo sapiens
Category: Metabolic

Description
Cardiolipin (CL) is an important component of the inner mitochondrial membrane where it constitutes about 20% of the total lipid composition. It is essential for the optimal function of numerous enzymes that are involved in mitochondrial energy metabolism (Wikipedia). Cardiolipin biosynthesis occurs mainly in the mitochondria, but there also exists an alternative synthesis route for CDP-diacylglycerol that takes place in the endoplasmic reticulum. This second route may supplement this pathway. All membrane-localized enzymes are coloured dark green in the image. First, dihydroxyacetone phosphate (or glycerone phosphate) from glycolysis is used by the cytosolic enzyme glycerol-3-phosphate dehydrogenase [NAD(+)] to synthesize sn-glycerol 3-phosphate. Second, the mitochondrial outer membrane enzyme glycerol-3-phosphate acyltransferase esterifies an acyl-group to the sn-1 position of sn-glycerol 3-phosphate to form 1-acyl-sn-glycerol 3-phosphate (lysophosphatidic acid or LPA). Third, the enzyme 1-acyl-sn-glycerol-3-phosphate acyltransferase converts LPA into phosphatidic acid (PA or 1,2-diacyl-sn-glycerol 3-phosphate) by esterifying an acyl-group to the sn-2 position of the glycerol backbone. PA is then transferred to the inner mitochondrial membrane to continue cardiolipin synthesis. Fourth, magnesium-dependent phosphatidate cytidylyltransferase catalyzes the conversion of PA into CDP-diacylglycerol. Fifth, CDP-diacylglycerol--glycerol-3-phosphate 3-phosphatidyltransferase synthesizes phosphatidylglycerophosphate (PGP). Sixth, phosphatidylglycerophosphatase and protein-tyrosine phosphatase dephosphorylates PGP to form phosphatidylglycerol (PG). Last, cardiolipin synthase catalyzes the synthesis of cardiolipin by transferring a phosphatidyl group from a second CDP-diacylglycerol to PG. It requires a divalent metal cation cofactor.

Proteins
Glycerol-3-phosphate dehydrogenase [NAD(+)], cytoplasmic (GPD1, P21695); 1-Acyl-sn-glycerol-3-phosphate acyltransferase epsilon (AGPAT5, Q9NUQ2); Phosphatidate cytidylyltransferase 2 (CDS2, O95674); CDP-diacylglycerol--glycerol-3-phosphate 3-phosphatidyltransferase, mitochondrial (PGS1, Q32NB8); Phosphatidylglycerophosphatase and protein-tyrosine phosphatase 1 (PTPMT1, Q8WUK0); Cardiolipin synthase (CRLS1, Q9UJA2); Glycerol-3-phosphate acyltransferase

Genes in the diagram
GPAM

Metabolites
CDP-DG(22:5(4Z,7Z,10Z,13Z,16Z)/16:1(9Z)); Coenzyme A; Cytidine monophosphate; Cytidine triphosphate; Dihydroxyacetone phosphate; Eicosadienoyl-CoA; Glycerol 3-phosphate; Hydrogen Ion; LysoPA(18:1(9Z)/0:0); NAD; NADH; Oleoyl-CoA; PA(18:1(9Z)/20:2(11Z,14Z)); PG(16:0/16:0); Phosphate; Pyrophosphate; Water

Reactions among these elements
1. Dihydroxyacetone phosphate + NADH => Glycerol 3-phosphate + NAD; catalyst: Glycerol-3-phosphate dehydrogenase [NAD(+)], cytoplasmic (GPD1)
2. Oleoyl-CoA + Glycerol 3-phosphate => Coenzyme A + LysoPA(18:1(9Z)/0:0); catalyst: Glycerol-3-phosphate acyltransferase (GPAM), glycerol-3-phosphate acyltransferase
3. LysoPA(18:1(9Z)/0:0) + Eicosadienoyl-CoA => Coenzyme A + PA(18:1(9Z)/20:2(11Z,14Z)); catalyst: 1-Acyl-sn-glycerol-3-phosphate acyltransferase epsilon

References
PMID 16678169, PMID 21173190, PMID 22409430, PMID 16460752